A KEGG organism pathway
Organism: Streptomyces sp. CMC78 (Prokaryotes > Bacteria > Actinomycetota > Streptomyces)
Projected from a reference pathway through KEGG orthologs, so not all of it need apply to this organism.
Only part of this genome's gene assignments is listed here.

## Reactions
  5-Aminopentanoate <=> 5-Oxopentanoate. 5-Aminopentanoate + 2-Oxoglutarate <=> 5-Oxopentanoate + L-Glutamate (R02274, EC 2.6.1.48). Catalysed by 4-aminobutyrate aminotransferase / (S)-3-amino-2-methylpropionate transaminase / 5-aminovalerate transaminase: gabT (SCMC78_16220).
  (S)-2-Hydroxyglutarate => 2-Oxoglutarate. (S)-2-Hydroxyglutarate + Quinone <=> 2-Oxoglutarate + Hydroquinone (R12217, EC 1.1.5.13). Catalysed by (S)-2-hydroxyglutarate dehydrogenase: lhgO (SCMC78_38670).
  Crotonoyl-CoA => (S)-3-Hydroxybutanoyl-CoA. (S)-3-Hydroxybutanoyl-CoA <=> Crotonoyl-CoA + H2O (R03026, EC 4.2.1.17). Catalysed by enoyl-CoA hydratase: SCMC78_18830.
  Acetoacetyl-CoA => Acetyl-CoA. 2 Acetyl-CoA <=> CoA + Acetoacetyl-CoA (R00238, EC 2.3.1.9). Catalysed by acetyl-CoA C-acetyltransferase: SCMC78_06990, SCMC78_11530.
  Enzyme N6-(dihydrolipoyl)lysine => Enzyme N6-(lipoyl)lysine. Enzyme N6-(dihydrolipoyl)lysine + NAD+ <=> Enzyme N6-(lipoyl)lysine + NADH + H+ (R07618, EC 1.8.1.4). Catalysed by dihydrolipoyl dehydrogenase: lpdA_1 (SCMC78_11960), lpdA_2 (SCMC78_55690).
  4-Trimethylammoniobutanal => 4-Trimethylammoniobutanoate. 4-Trimethylammoniobutanal + NAD+ + H2O <=> 4-Trimethylammoniobutanoate + NADH + H+ (R03283, EC 1.2.1.3). Catalysed by aldehyde dehydrogenase (NAD+): SCMC78_24620, SCMC78_53970.

This pathway is Lysine degradation - Streptomyces sp. CMC78.
KEGG pathway stcm00310
Class: Metabolism > Amino acid metabolism
